Pathway: Carbon metabolism - Pseudomonas sp. Y39-6
KEGG pathway psyq01200
Organism: Pseudomonas sp. Y39-6 (Prokaryotes > Bacteria > other Gammaproteobacteria > Pseudomonas)
The steps and any description are KEGG's general ones. This genome's genes are matched to them by orthology.
Class: Pathway map

[Pentose phosphate pathway (Pentose phosphate cycle) (module M00004, complete in this genome)]
1) beta-D-Glucose 6-phosphate => D-Glucono-1,5-lactone 6-phosphate. beta-D-Glucose 6-phosphate + NADP+ <=> D-Glucono-1,5-lactone 6-phosphate + NADPH + H+ (R02736, EC 1.1.1.363, 1.1.1.49). Catalysed by glucose-6-phosphate 1-dehydrogenase: HXW90_13415, zwf (HXW90_24695). Alternatively: beta-D-Glucose 6-phosphate + NAD+ <=> D-Glucono-1,5-lactone 6-phosphate + NADH + H+ (R10907, EC 1.1.1.363). Catalysed by glucose-6-phosphate 1-dehydrogenase: HXW90_13415, zwf.
2) D-Glucono-1,5-lactone 6-phosphate => 6-Phospho-D-gluconate. D-Glucono-1,5-lactone 6-phosphate + H2O <=> 6-Phospho-D-gluconate (R02035, EC 3.1.1.31). Catalysed by 6-phosphogluconolactonase: pgl (HXW90_24690); 6-phosphogluconolactonase: HXW90_16815.
3) 6-Phospho-D-gluconate => D-Ribulose 5-phosphate. 6-Phospho-D-gluconate + NADP+ <=> D-Ribulose 5-phosphate + CO2 + NADPH + H+ (R01528, EC 1.1.1.44). Catalysed by 6-phosphogluconate dehydrogenase: gnd (HXW90_13410). Alternatively: 6-Phospho-D-gluconate + NAD+ <=> D-Ribulose 5-phosphate + CO2 + NADH + H+ (R10221, EC 1.1.1.343). Catalysed by 6-phosphogluconate dehydrogenase: gnd.
4) D-Ribulose 5-phosphate <=> D-Xylulose 5-phosphate (R01529, EC 5.1.3.1). Catalysed by ribulose-phosphate 3-epimerase: rpe (HXW90_28510).
5) From the product of step 3: D-Ribulose 5-phosphate <=> D-Ribose 5-phosphate. D-Ribose 5-phosphate <=> D-Ribulose 5-phosphate (R01056, EC 5.3.1.6). Catalysed by ribose 5-phosphate isomerase A: rpiA (HXW90_29755); ribose 5-phosphate isomerase B: rpiB (HXW90_17765).
6) D-Ribose 5-phosphate + D-Xylulose 5-phosphate <=> Sedoheptulose 7-phosphate + D-Glyceraldehyde 3-phosphate. Sedoheptulose 7-phosphate + D-Glyceraldehyde 3-phosphate <=> D-Ribose 5-phosphate + D-Xylulose 5-phosphate (R01641, EC 2.2.1.1). Catalysed by transketolase: tkt (HXW90_17845), tkt (HXW90_29195).
7) Sedoheptulose 7-phosphate + D-Glyceraldehyde 3-phosphate <=> D-Erythrose 4-phosphate + D-Fructose 6-phosphate (R08575, EC 2.2.1.2). Catalysed by transaldolase: tal (HXW90_08535).
8) D-Erythrose 4-phosphate + D-Xylulose 5-phosphate <=> D-Fructose 6-phosphate + D-Glyceraldehyde 3-phosphate. D-Fructose 6-phosphate + D-Glyceraldehyde 3-phosphate <=> D-Erythrose 4-phosphate + D-Xylulose 5-phosphate (R01067, EC 2.2.1.1). Catalysed by transketolase: tkt.
9) D-Fructose 6-phosphate <=> alpha-D-Glucose 6-phosphate. alpha-D-Glucose 6-phosphate <=> D-Fructose 6-phosphate (R13199, EC 5.3.1.9). Catalysed by glucose-6-phosphate isomerase: pgi (HXW90_26745).
10) alpha-D-Glucose 6-phosphate <=> beta-D-Glucose 6-phosphate (R02739, EC 5.3.1.9). Catalysed by glucose-6-phosphate isomerase: pgi.

[Citrate cycle (TCA cycle, Krebs cycle) (module M00009, complete in this genome)]
1) Acetyl-CoA + Oxaloacetate <=> Citrate. Citrate + CoA <=> Acetyl-CoA + H2O + Oxaloacetate (R00351, EC 2.3.3.1, 2.3.3.5). Catalysed by citrate synthase: gltA (HXW90_09695); 2-methylcitrate synthase: prpC (HXW90_23660).
2) Citrate => Isocitrate. Citrate <=> cis-Aconitate + H2O (R01325, EC 4.2.1.3). Catalysed by aconitate hydratase 2 / 2-methylisocitrate dehydratase: acnB (HXW90_16685); aconitate hydratase A / 2-methylisocitrate dehydratase: acnA (HXW90_08320). Then: Isocitrate <=> cis-Aconitate + H2O (R01900, EC 4.2.1.3). Catalysed by aconitate hydratase 2 / 2-methylisocitrate dehydratase: acnB; aconitate hydratase A / 2-methylisocitrate dehydratase: acnA. Alternatively: Citrate <=> Isocitrate (R01324, EC 4.2.1.3). Catalysed by aconitate hydratase 2 / 2-methylisocitrate dehydratase: acnB; aconitate hydratase A / 2-methylisocitrate dehydratase: acnA.
3) Isocitrate => 2-Oxoglutarate. Isocitrate + NADP+ <=> Oxalosuccinate + NADPH + H+ (R01899, EC 1.1.1.42). Catalysed by isocitrate dehydrogenase: icd (HXW90_18825), HXW90_18830. Then: Oxalosuccinate <=> 2-Oxoglutarate + CO2 (R00268, EC 1.1.1.42). Catalysed by isocitrate dehydrogenase: icd, HXW90_18830. Alternatively: Isocitrate + NADP+ <=> 2-Oxoglutarate + CO2 + NADPH + H+ (R00267, EC 1.1.1.42). Catalysed by isocitrate dehydrogenase: icd, HXW90_18830. Alternatively: Isocitrate + NAD+ <=> 2-Oxoglutarate + CO2 + NADH + H+ (R00709, EC 1.1.1.41). Catalysed by isocitrate dehydrogenase (NAD+): HXW90_21565.
4) 2-Oxoglutarate + Enzyme N6-(lipoyl)lysine => [Dihydrolipoyllysine-residue succinyltransferase] S-succinyldihydrolipoyllysine. 2-Oxoglutarate + Thiamin diphosphate <=> 3-Carboxy-1-hydroxypropyl-ThPP + CO2 (R00621, EC 1.2.4.2). Catalysed by 2-oxoglutarate dehydrogenase E1 component: HXW90_09720. Then: 3-Carboxy-1-hydroxypropyl-ThPP + Enzyme N6-(lipoyl)lysine <=> [Dihydrolipoyllysine-residue succinyltransferase] S-succinyldihydrolipoyllysine + Thiamin diphosphate (R03316, EC 1.2.4.2). Catalysed by 2-oxoglutarate dehydrogenase E1 component: HXW90_09720. Alternatively: 2-Oxoglutarate + Enzyme N6-(lipoyl)lysine <=> [Dihydrolipoyllysine-residue succinyltransferase] S-succinyldihydrolipoyllysine + CO2 (R01700, EC 1.2.4.2). Catalysed by 2-oxoglutarate dehydrogenase E1 component: HXW90_09720.
5) [Dihydrolipoyllysine-residue succinyltransferase] S-succinyldihydrolipoyllysine => Succinyl-CoA + Enzyme N6-(dihydrolipoyl)lysine. Succinyl-CoA + Enzyme N6-(dihydrolipoyl)lysine <=> CoA + [Dihydrolipoyllysine-residue succinyltransferase] S-succinyldihydrolipoyllysine (R02570, EC 2.3.1.61). Catalysed by 2-oxoglutarate dehydrogenase E2 component (dihydrolipoamide succinyltransferase): odhB (HXW90_09725).
6) Enzyme N6-(dihydrolipoyl)lysine => Enzyme N6-(lipoyl)lysine. Enzyme N6-(dihydrolipoyl)lysine + NAD+ <=> Enzyme N6-(lipoyl)lysine + NADH + H+ (R07618, EC 1.8.1.4). Catalysed by dihydrolipoyl dehydrogenase: lpdA (HXW90_09730), lpdA (HXW90_14305), lpdA (HXW90_19725), lpdA (HXW90_27140).
7) Succinyl-CoA <=> Succinate. ATP + Succinate + CoA <=> ADP + Orthophosphate + Succinyl-CoA (R00405, EC 6.2.1.5). Catalysed by succinyl-CoA synthetase alpha subunit: sucD (HXW90_09740); succinyl-CoA synthetase beta subunit: sucC (HXW90_09735). Alternatively: Succinyl-CoA + Acetate <=> Acetyl-CoA + Succinate (R10343, EC 2.8.3.18). Catalysed by succinyl-CoA:acetate CoA-transferase: HXW90_00590, HXW90_09975.
8) Succinate <=> Fumarate. Quinone + Succinate <=> Hydroquinone + Fumarate (R02164, EC 1.3.5.1). Catalysed by succinate dehydrogenase flavoprotein subunit: HXW90_09710; succinate dehydrogenase iron-sulfur subunit: HXW90_09715; succinate dehydrogenase cytochrome b subunit: sdhC (HXW90_09700); succinate dehydrogenase membrane anchor subunit: sdhD (HXW90_09705).
9) Fumarate <=> (S)-Malate. (S)-Malate <=> Fumarate + H2O (R01082, EC 4.2.1.2). Catalysed by fumarate hydratase, class I: HXW90_25215; fumarate hydratase, class II: HXW90_05000, HXW90_22040.
10) (S)-Malate => Oxaloacetate. (S)-Malate + Quinone <=> Oxaloacetate + Hydroquinone (R00361, EC 1.1.5.4). Catalysed by malate dehydrogenase (quinone): mqo (HXW90_05150), mqo (HXW90_08820).

[Methylcitrate cycle (module M00982, complete in this genome)]
1) Oxaloacetate + Propanoyl-CoA <=> 2-Methylcitrate. 2-Methylcitrate + CoA <=> Propanoyl-CoA + Oxaloacetate + H2O (R00931, EC 2.3.3.5). Catalysed by 2-methylcitrate synthase: prpC.
2) 2-Methylcitrate => 2-Methyl-trans-aconitate. 2-Methylcitrate <=> 2-Methyl-trans-aconitate + H2O (R11263, EC 4.2.1.117). Catalysed by 2-methylcitrate dehydratase (2-methyl-trans-aconitate forming): acnD (HXW90_23655).
3) 2-Methyl-trans-aconitate <=> (Z)-But-2-ene-1,2,3-tricarboxylate (R11264, EC 5.3.3.-). Catalysed by 2-methylaconitate isomerase: prpF (HXW90_23650).
Alternative to steps 2-3: 2-Methylcitrate => (Z)-But-2-ene-1,2,3-tricarboxylate. 2-Methylcitrate <=> (Z)-But-2-ene-1,2,3-tricarboxylate + H2O (R04424, EC 4.2.1.79). Catalysed by 2-methylcitrate dehydratase: prpD (HXW90_23645).
4) (Z)-But-2-ene-1,2,3-tricarboxylate <=> (2S,3R)-3-Hydroxybutane-1,2,3-tricarboxylate. (2S,3R)-3-Hydroxybutane-1,2,3-tricarboxylate <=> (Z)-But-2-ene-1,2,3-tricarboxylate + H2O (R04425, EC 4.2.1.99). Catalysed by aconitate hydratase 2 / 2-methylisocitrate dehydratase: acnB; aconitate hydratase A / 2-methylisocitrate dehydratase: acnA.
5) (2S,3R)-3-Hydroxybutane-1,2,3-tricarboxylate <=> Succinate. (2S,3R)-3-Hydroxybutane-1,2,3-tricarboxylate <=> Pyruvate + Succinate (R00409, EC 4.1.3.30). Catalysed by isocitrate/methylisocitrate lyase: aceA (HXW90_18870); methylisocitrate lyase: prpB (HXW90_23665).
6) Succinate <=> Fumarate. Reaction R02164 (HXW90_09710, HXW90_09715, sdhC, sdhD), as in step 8 of module M00009.
7) Fumarate <=> (S)-Malate. Reaction R01082 (HXW90_25215, HXW90_05000, HXW90_22040), as in step 9 of module M00009.
8) (S)-Malate => Oxaloacetate. Reaction R00361 (mqo), as in step 10 of module M00009.

[Glycolysis, core module involving three-carbon compounds (module M00002, complete in this genome)]
1) Glycerone phosphate <=> D-Glyceraldehyde 3-phosphate. D-Glyceraldehyde 3-phosphate <=> Glycerone phosphate (R01015, EC 5.3.1.1). Catalysed by triosephosphate isomerase (TIM): HXW90_26825.
2) D-Glyceraldehyde 3-phosphate <=> 3-Phospho-D-glyceroyl phosphate. D-Glyceraldehyde 3-phosphate + Orthophosphate + NAD+ <=> 3-Phospho-D-glyceroyl phosphate + NADH + H+ (R01061, EC 1.2.1.12). Catalysed by glyceraldehyde 3-phosphate dehydrogenase (phosphorylating): HXW90_08440, gap (HXW90_25280).
3) 3-Phospho-D-glyceroyl phosphate <=> 3-Phospho-D-glycerate. ATP + 3-Phospho-D-glycerate <=> ADP + 3-Phospho-D-glyceroyl phosphate (R01512, EC 2.7.2.3). Catalysed by phosphoglycerate kinase: HXW90_29185.
4) 3-Phospho-D-glycerate <=> 2-Phospho-D-glycerate. 2-Phospho-D-glycerate <=> 3-Phospho-D-glycerate (R01518, EC 5.4.2.12). Catalysed by 2,3-bisphosphoglycerate-independent phosphoglycerate mutase: HXW90_01650.
5) 2-Phospho-D-glycerate <=> Phosphoenolpyruvate. 2-Phospho-D-glycerate <=> Phosphoenolpyruvate + H2O (R00658, EC 4.2.1.11). Catalysed by enolase 1/2/3: eno (HXW90_07160).
6) Phosphoenolpyruvate => Pyruvate. ATP + Pyruvate <=> ADP + Phosphoenolpyruvate (R00200, EC 2.7.1.40). Catalysed by pyruvate kinase: pyk (HXW90_25205).

[Entner-Doudoroff pathway, glucose-6P => glyceraldehyde-3P + pyruvate (module M00008, complete in this genome)]
1) beta-D-Glucose 6-phosphate => D-Glucono-1,5-lactone 6-phosphate. Reaction R02736 (HXW90_13415, zwf), as in step 1 of module M00004.
2) D-Glucono-1,5-lactone 6-phosphate => 6-Phospho-D-gluconate. Reaction R02035 (pgl, HXW90_16815), as in step 2 of module M00004.
3) 6-Phospho-D-gluconate => 2-Dehydro-3-deoxy-6-phospho-D-gluconate. 6-Phospho-D-gluconate <=> 2-Dehydro-3-deoxy-6-phospho-D-gluconate + H2O (R02036, EC 4.2.1.12). Catalysed by phosphogluconate dehydratase: HXW90_25275.
4) 2-Dehydro-3-deoxy-6-phospho-D-gluconate <=> D-Glyceraldehyde 3-phosphate + Pyruvate (R05605, EC 4.1.2.14). Catalysed by 2-dehydro-3-deoxyphosphogluconate aldolase / (4S)-4-hydroxy-2-oxoglutarate aldolase: HXW90_24685.

[Glycine cleavage system (module M00621, complete in this genome)]
1) Glycine + Lipoylprotein <=> [Protein]-S8-aminomethyldihydrolipoyllysine + CO2 (R03425, EC 1.4.4.2). Catalysed by glycine cleavage system P protein (glycine dehydrogenase): gcvP (HXW90_24930).
2) [Protein]-S8-aminomethyldihydrolipoyllysine + Tetrahydrofolate <=> Dihydrolipoylprotein + 5,10-Methylenetetrahydrofolate + Ammonia (R04125, EC 2.1.2.10). Catalysed by glycine cleavage system T protein (aminomethyltransferase): gcvT (HXW90_24940), gcvT (HXW90_29995).
3) Dihydrolipoylprotein => Lipoylprotein. Dihydrolipoylprotein + NAD+ <=> Lipoylprotein + NADH + H+ (R03815, EC 1.8.1.4). Catalysed by dihydrolipoyl dehydrogenase: lpdA.
4) From the substrate of step 2: Glycine + Tetrahydrofolate => Ammonia + 5,10-Methylenetetrahydrofolate. Glycine + Tetrahydrofolate + NAD+ <=> 5,10-Methylenetetrahydrofolate + Ammonia + CO2 + NADH + H+ (R01221, EC 1.4.1.27). Catalysed by glycine cleavage system P protein (glycine dehydrogenase): gcvP; dihydrolipoyl dehydrogenase: lpdA; glycine cleavage system T protein (aminomethyltransferase): gcvT; glycine cleavage system H protein: gcvH (HXW90_24925), gcvH (HXW90_29990).

[Serine biosynthesis, glycerate-3P => serine (module M00020, complete in this genome)]
1) 3-Phospho-D-glycerate => 3-Phosphonooxypyruvate. 3-Phospho-D-glycerate + NAD+ <=> 3-Phosphonooxypyruvate + NADH + H+ (R01513, EC 1.1.1.95). Catalysed by D-3-phosphoglycerate dehydrogenase / 2-oxoglutarate reductase: serA (HXW90_29780).
2) 3-Phosphonooxypyruvate => O-Phospho-L-serine. O-Phospho-L-serine + 2-Oxoglutarate <=> 3-Phosphonooxypyruvate + L-Glutamate (R04173, EC 2.6.1.52). Catalysed by phosphoserine aminotransferase: serC (HXW90_08970).
3) O-Phospho-L-serine => L-Serine. O-Phospho-L-serine + H2O <=> L-Serine + Orthophosphate (R00582, EC 3.1.3.3). Catalysed by phosphoserine phosphatase: serB (HXW90_02480); phosphoserine / homoserine phosphotransferase: thrH (HXW90_23705).

[Cysteine biosynthesis, serine => cysteine (module M00021, complete in this genome)]
1) L-Serine => O-Acetyl-L-serine. L-Serine + Acetyl-CoA <=> O-Acetyl-L-serine + CoA (R00586, EC 2.3.1.30). Catalysed by serine O-acetyltransferase: HXW90_01150, HXW90_09045, HXW90_23630, cysE (HXW90_25900).
2) O-Acetyl-L-serine + Hydrogen sulfide => L-Cysteine. O-Acetyl-L-serine + Hydrogen sulfide <=> L-Cysteine + Acetate (R00897, EC 2.5.1.47). Catalysed by cysteine synthase: HXW90_23625.

[Phosphate acetyltransferase-acetate kinase pathway, acetyl-CoA => acetate (module M00579, complete in this genome)]
1) Acetyl-CoA <=> Acetyl phosphate. Acetyl-CoA + Orthophosphate <=> CoA + Acetyl phosphate (R00230, EC 2.3.1.8). Catalysed by phosphate acetyltransferase: pta (HXW90_03930).
2) Acetyl phosphate <=> Acetate. ATP + Acetate <=> ADP + Acetyl phosphate (R00315, EC 2.7.2.1). Catalysed by acetate kinase: HXW90_15030.

[Reductive pentose phosphate cycle (Calvin cycle) (module M00165, partly present)]
1) CO2 + D-Ribulose 1,5-bisphosphate => 3-Phospho-D-glycerate. Reaction R00024. No gene is listed for this step.
2) 3-Phospho-D-glycerate <=> 3-Phospho-D-glyceroyl phosphate. Reaction R01512 (HXW90_29185), as in step 3 of module M00002.
3) 3-Phospho-D-glyceroyl phosphate <=> D-Glyceraldehyde 3-phosphate. Reaction R01061 (HXW90_08440, gap), as in step 2 of module M00002.
4) D-Glyceraldehyde 3-phosphate <=> Glycerone phosphate. Reaction R01015 (HXW90_26825), as in step 1 of module M00002.
5) D-Glyceraldehyde 3-phosphate + Glycerone phosphate <=> D-Fructose 1,6-bisphosphate. D-Fructose 1,6-bisphosphate <=> Glycerone phosphate + D-Glyceraldehyde 3-phosphate (R01068, EC 4.1.2.13). Catalysed by fructose-bisphosphate aldolase, class II: fba (HXW90_29170).
6) D-Fructose 1,6-bisphosphate => D-Fructose 6-phosphate. D-Fructose 1,6-bisphosphate + H2O <=> D-Fructose 6-phosphate + Orthophosphate (R00762, EC 3.1.3.11). Catalysed by fructose-1,6-bisphosphatase I: HXW90_01730.
7) D-Fructose 6-phosphate + D-Glyceraldehyde 3-phosphate <=> D-Erythrose 4-phosphate + D-Xylulose 5-phosphate. Reaction R01067 (tkt), as in step 8 of module M00004.
8) D-Erythrose 4-phosphate + Glycerone phosphate => Sedoheptulose 1,7-bisphosphate. Sedoheptulose 1,7-bisphosphate <=> Glycerone phosphate + D-Erythrose 4-phosphate (R01829, EC 4.1.2.13). Catalysed by fructose-bisphosphate aldolase, class II: fba.
9) From the product of step 7: D-Erythrose 4-phosphate + D-Fructose 6-phosphate <=> Sedoheptulose 7-phosphate + D-Glyceraldehyde 3-phosphate. Reaction R08575 (tal), as in step 7 of module M00004.
10) From the product of step 8: Sedoheptulose 1,7-bisphosphate => Sedoheptulose 7-phosphate. Reaction R01845. No gene is listed for this step.
11) Sedoheptulose 7-phosphate + D-Glyceraldehyde 3-phosphate <=> D-Ribose 5-phosphate + D-Xylulose 5-phosphate. Reaction R01641 (tkt), as in step 6 of module M00004.
12) D-Ribose 5-phosphate <=> D-Ribulose 5-phosphate. Reaction R01056 (rpiA, rpiB), as in step 5 of module M00004.
13) From the product of step 11: D-Xylulose 5-phosphate <=> D-Ribulose 5-phosphate. Reaction R01529 (rpe), as in step 4 of module M00004.
14) D-Ribulose 5-phosphate => D-Ribulose 1,5-bisphosphate. Reaction R01523. No gene is listed for this step.

[Formaldehyde assimilation, serine pathway (module M00346, partly present)]
1) Glycine => L-Serine. 5,10-Methylenetetrahydrofolate + Glycine + H2O <=> Tetrahydrofolate + L-Serine (R00945, EC 2.1.2.1). Catalysed by glycine hydroxymethyltransferase: HXW90_27350, HXW90_28940, HXW90_30405.
2) L-Serine => Hydroxypyruvate. Reaction R00588. No gene is listed for this step.
3) Hydroxypyruvate => D-Glycerate. D-Glycerate + NAD+ <=> Hydroxypyruvate + NADH + H+ (R01388, EC 1.1.1.29). Catalysed by glycerate dehydrogenase: HXW90_05210.
4) D-Glycerate => 2-Phospho-D-glycerate. D-Glycerate + ATP <=> 2-Phospho-D-glycerate + ADP (R08572, EC 2.7.1.165). Catalysed by glycerate 2-kinase: HXW90_09605.
5) 2-Phospho-D-glycerate <=> Phosphoenolpyruvate. Reaction R00658 (eno), as in step 5 of module M00002.
6) Phosphoenolpyruvate => Oxaloacetate. Orthophosphate + Oxaloacetate <=> H2O + Phosphoenolpyruvate + CO2 (R00345, EC 4.1.1.31). Catalysed by phosphoenolpyruvate carboxylase: ppc (HXW90_06895).
7) Oxaloacetate <=> (S)-Malate. Reaction R00342. No gene is listed for this step.
8) (S)-Malate => L-Malyl-CoA. Reaction R01256. No gene is listed for this step.
9) L-Malyl-CoA <=> Glyoxylate. Reaction R00473. No gene is listed for this step.
10) Glyoxylate => Glycine. Reaction R00588. No gene is listed for this step.

[Glyoxylate cycle (module M00012, partly present)]
1) Acetyl-CoA + Oxaloacetate <=> Citrate. Reaction R00351 (gltA, prpC), as in step 1 of module M00009.
2) Citrate => cis-Aconitate. Reaction R01325 (acnB, acnA), as in step 2 of module M00009.
3) cis-Aconitate => Isocitrate. Reaction R01900 (acnB, acnA), as in step 2 of module M00009.
4) Isocitrate => Glyoxylate. Isocitrate <=> Succinate + Glyoxylate (R00479, EC 4.1.3.1). Catalysed by isocitrate/methylisocitrate lyase: aceA.
5) Acetyl-CoA + Glyoxylate <=> (S)-Malate. (S)-Malate + CoA <=> Acetyl-CoA + H2O + Glyoxylate (R00472, EC 2.3.3.9). Catalysed by malate synthase: HXW90_28815.
6) (S)-Malate <=> Oxaloacetate. Reaction R00342. No gene is listed for this step.

[Further reactions]
Acetyl-CoA => Malonyl-CoA. ATP + Acetyl-CoA + HCO3- <=> ADP + Orthophosphate + Malonyl-CoA (R00742, EC 6.4.1.2). Catalysed by acetyl-CoA carboxylase, biotin carboxylase subunit: accC (HXW90_03015); acetyl-CoA carboxylase carboxyl transferase subunit alpha: HXW90_07140; acetyl-CoA carboxylase carboxyl transferase subunit beta: HXW90_21215; acetyl-CoA carboxylase biotin carboxyl carrier protein: HXW90_03020; acetyl-CoA/propionyl-CoA/long-chain acyl-CoA carboxylase, biotin carboxylase, biotin carboxyl carrier protein: HXW90_16165.
3-Hydroxypropionyl-CoA => Propenoyl-CoA. 3-Hydroxypropionyl-CoA <=> Propenoyl-CoA + H2O (R03045, EC 4.2.1.17). Catalysed by 3-hydroxyacyl-CoA dehydrogenase / enoyl-CoA hydratase / 3-hydroxybutyryl-CoA epimerase: HXW90_23805; 3-hydroxyacyl-CoA dehydrogenase / enoyl-CoA hydratase / 3-hydroxybutyryl-CoA epimerase / enoyl-CoA isomerase: fadB (HXW90_08375).
Propanoyl-CoA => (S)-Methylmalonyl-CoA. ATP + Propanoyl-CoA + HCO3- <=> ADP + Orthophosphate + (S)-Methylmalonyl-CoA (R01859, EC 6.4.1.3). Catalysed by acetyl-CoA/propionyl-CoA/long-chain acyl-CoA carboxylase, biotin carboxylase, biotin carboxyl carrier protein: HXW90_16165.
Crotonoyl-CoA <=> (S)-3-Hydroxybutanoyl-CoA. (S)-3-Hydroxybutanoyl-CoA <=> Crotonoyl-CoA + H2O (R03026, EC 4.2.1.17). Catalysed by 3-hydroxyacyl-CoA dehydrogenase / enoyl-CoA hydratase / 3-hydroxybutyryl-CoA epimerase: HXW90_23805; 3-hydroxyacyl-CoA dehydrogenase / enoyl-CoA hydratase / 3-hydroxybutyryl-CoA epimerase / enoyl-CoA isomerase: fadB.
(S)-3-Hydroxybutanoyl-CoA <=> Acetoacetyl-CoA. (S)-3-Hydroxybutanoyl-CoA + NAD+ <=> Acetoacetyl-CoA + NADH + H+ (R01975, EC 1.1.1.35). Catalysed by 3-hydroxyacyl-CoA dehydrogenase / enoyl-CoA hydratase / 3-hydroxybutyryl-CoA epimerase: HXW90_23805; 3-hydroxyacyl-CoA dehydrogenase / enoyl-CoA hydratase / 3-hydroxybutyryl-CoA epimerase / enoyl-CoA isomerase: fadB; 3-hydroxyacyl-CoA dehydrogenase: HXW90_10720.
Acetoacetyl-CoA <=> Acetyl-CoA. 2 Acetyl-CoA <=> CoA + Acetoacetyl-CoA (R00238, EC 2.3.1.9). Catalysed by acetyl-CoA C-acetyltransferase: HXW90_03115, HXW90_11080, HXW90_12015, HXW90_15690, HXW90_16850, HXW90_23810.
Pyruvate => Phosphoenolpyruvate. ATP + Pyruvate + H2O <=> AMP + Phosphoenolpyruvate + Orthophosphate (R00199, EC 2.7.9.2). Catalysed by pyruvate, water dikinase: ppsA (HXW90_15055), ppsA (HXW90_23600).
(R)-3-Hydroxybutanoyl-CoA <=> Crotonoyl-CoA. (R)-3-Hydroxybutanoyl-CoA <=> Crotonoyl-CoA + H2O (R03027, EC 4.2.1.55). Catalysed by 3-hydroxybutyryl-CoA dehydratase: HXW90_24665.
Pyruvate => Oxaloacetate. ATP + Pyruvate + HCO3- <=> ADP + Orthophosphate + Oxaloacetate (R00344, EC 6.4.1.1). Catalysed by pyruvate carboxylase subunit A: HXW90_31050; pyruvate carboxylase subunit B: oadA (HXW90_31045).
alpha-D-Glucose => alpha-D-Glucose 6-phosphate. ATP + alpha-D-Glucose <=> ADP + alpha-D-Glucose 6-phosphate (R01786, EC 2.7.1.2). Catalysed by glucokinase: HXW90_25270.
Hydrogen peroxide => Oxygen. 2 Hydrogen peroxide <=> Oxygen + 2 H2O (R00009, EC 1.11.1.6). Catalysed by catalase: katE (HXW90_00400), HXW90_19240, HXW90_27385, HXW90_28165.
Acetate => Acetyl-CoA. ATP + Acetate + CoA <=> AMP + Diphosphate + Acetyl-CoA (R00235, EC 6.2.1.1). Catalysed by acetyl-CoA synthetase: HXW90_15700, acs (HXW90_24385), acs (HXW90_26750).
10-Formyltetrahydrofolate => 5,10-Methenyltetrahydrofolate. 5,10-Methenyltetrahydrofolate + H2O <=> 10-Formyltetrahydrofolate + H+ (R01655, EC 3.5.4.9). Catalysed by methylenetetrahydrofolate dehydrogenase (NADP+) / methenyltetrahydrofolate cyclohydrolase: folD (HXW90_12260), folD (HXW90_12300), folD (HXW90_19410).
5,10-Methenyltetrahydrofolate => 5,10-Methylenetetrahydrofolate. 5,10-Methylenetetrahydrofolate + NADP+ <=> 5,10-Methenyltetrahydrofolate + NADPH (R01220, EC 1.5.1.5). Catalysed by methylenetetrahydrofolate dehydrogenase (NADP+) / methenyltetrahydrofolate cyclohydrolase: folD.
5,10-Methylenetetrahydrofolate => 5-Methyltetrahydrofolate. 5-Methyltetrahydrofolate + NAD+ <=> 5,10-Methylenetetrahydrofolate + NADH + H+ (R07168, EC 1.5.1.54). Catalysed by methylenetetrahydrofolate reductase (NADH): metF (HXW90_29260).
Propanoyl-CoA => Propenoyl-CoA. Electron-transferring flavoprotein + Propanoyl-CoA <=> Reduced electron-transferring flavoprotein + Propenoyl-CoA (R04432, EC 1.3.8.1). Catalysed by butyryl-CoA dehydrogenase: HXW90_14485, HXW90_15685.
Propanoyl-CoA => Propenoyl-CoA. Propanoyl-CoA + Oxygen <=> Propenoyl-CoA + Hydrogen peroxide (R12356, EC 1.3.3.6). Catalysed by acyl-CoA oxidase: HXW90_15655.
3-Oxopropanoate => Acetyl-CoA. 3-Oxopropanoate + CoA + NAD+ <=> Acetyl-CoA + CO2 + NADH + H+ (R00705, EC 1.2.1.18, 1.2.1.27). Catalysed by malonate-semialdehyde dehydrogenase (acetylating) / methylmalonate-semialdehyde dehydrogenase: HXW90_03225, HXW90_12175, HXW90_26525.
3-Oxopropanoate => Acetyl-CoA. 3-Oxopropanoate + CoA + NADP+ <=> Acetyl-CoA + CO2 + NADPH + H+ (R00706, EC 1.2.1.18). Catalysed by malonate-semialdehyde dehydrogenase (acetylating) / methylmalonate-semialdehyde dehydrogenase: HXW90_03225, HXW90_12175, HXW90_26525.
2-Dehydro-3-deoxy-D-gluconate => 2-Dehydro-3-deoxy-6-phospho-D-gluconate. ATP + 2-Dehydro-3-deoxy-D-gluconate <=> ADP + 2-Dehydro-3-deoxy-6-phospho-D-gluconate (R01541, EC 2.7.1.45). Catalysed by 2-dehydro-3-deoxygluconokinase: HXW90_17710.
Oxaloacetate => Phosphoenolpyruvate. ATP + Oxaloacetate <=> ADP + Phosphoenolpyruvate + CO2 (R00341, EC 4.1.1.49). Catalysed by phosphoenolpyruvate carboxykinase (ATP): HXW90_01245.
(S)-Malate <=> Pyruvate + CO2. (S)-Malate + NADP+ <=> Pyruvate + CO2 + NADPH + H+ (R00216, EC 1.1.1.40). Catalysed by malate dehydrogenase (oxaloacetate-decarboxylating)(NADP+): HXW90_02015, HXW90_21570.
D-Ribose 5-phosphate <=> 5-Phospho-alpha-D-ribose 1-diphosphate. ATP + D-Ribose 5-phosphate <=> AMP + 5-Phospho-alpha-D-ribose 1-diphosphate (R01049, EC 2.7.6.1). Catalysed by ribose-phosphate pyrophosphokinase: HXW90_03780.
Pyruvate => Acetyl-CoA. Pyruvate + CoA + NAD+ <=> Acetyl-CoA + CO2 + NADH + H+ (R00209, EC 1.2.1.104). Catalysed by pyruvate dehydrogenase E1 component: aceE (HXW90_02290), mdeB (HXW90_13830), aceE (HXW90_19340); dihydrolipoyl dehydrogenase: lpdA; pyruvate dehydrogenase E2 component (dihydrolipoyllysine-residue acetyltransferase): aceF (HXW90_02285), HXW90_14300, HXW90_17230, HXW90_27145.
Crotonoyl-CoA => Butanoyl-CoA. Butanoyl-CoA + NAD+ <=> Crotonoyl-CoA + NADH + H+ (R01171, EC 1.3.1.44). Catalysed by enoyl-[acyl-carrier protein] reductase / trans-2-enoyl-CoA reductase (NAD+): HXW90_08860.
Butanoyl-CoA => Crotonoyl-CoA. Butanoyl-CoA + FAD <=> FADH2 + Crotonoyl-CoA (R01175, EC 1.3.3.6, 1.3.8.1). Catalysed by acyl-CoA oxidase: HXW90_15655; butyryl-CoA dehydrogenase: HXW90_14485, HXW90_15685.
(S)-3-Hydroxybutanoyl-CoA <=> Acetoacetyl-CoA. (S)-3-Hydroxybutanoyl-CoA + NADP+ <=> Acetoacetyl-CoA + NADPH + H+ (R01976, EC 1.1.1.157). Catalysed by 3-hydroxybutyryl-CoA dehydrogenase: HXW90_09955.
D-Glyceraldehyde 3-phosphate => 3-Phospho-D-glycerate. D-Glyceraldehyde 3-phosphate + NADP+ + H2O <=> 3-Phospho-D-glycerate + NADPH + H+ (R01058, EC 1.2.1.9). Catalysed by glyceraldehyde-3-phosphate dehydrogenase (NADP+): HXW90_18975.
2-Oxoglutarate => Succinyl-CoA. 2-Oxoglutarate + CoA + NAD+ <=> Succinyl-CoA + CO2 + NADH + H+ (R08549, EC 1.2.1.105). Catalysed by 2-oxoglutarate dehydrogenase E1 component: HXW90_09720; dihydrolipoyl dehydrogenase: lpdA; 2-oxoglutarate dehydrogenase E2 component (dihydrolipoamide succinyltransferase): odhB.
alpha-D-Glucose 6-phosphate <=> beta-D-Fructose 6-phosphate (R02740, EC 5.3.1.9). Catalysed by glucose-6-phosphate isomerase: pgi.
L-Serine => Ammonia + Pyruvate. L-Serine <=> Pyruvate + Ammonia (R00220, EC 4.3.1.17, 4.3.1.19). Catalysed by L-serine dehydratase: HXW90_24935, HXW90_29065; threonine dehydratase: ilvA (HXW90_13610), ilvA (HXW90_29750).
Ammonia => Carbamoyl phosphate. ATP + Ammonia + HCO3- <=> ADP + Carbamoyl phosphate + H2O (R00150, EC 2.7.2.2). Catalysed by carbamate kinase: arcC (HXW90_24910).
D-Gluconic acid => 6-Phospho-D-gluconate. ATP + D-Gluconic acid <=> ADP + 6-Phospho-D-gluconate (R01737, EC 2.7.1.12). Catalysed by gluconokinase: HXW90_24600.
Formaldehyde => Formate. S-Formylglutathione + H2O <=> Formate + Glutathione (R00527, EC 3.1.2.12). Catalysed by S-formylglutathione hydrolase: fghA (HXW90_07185).
Formaldehyde => Formate. Formaldehyde + NAD+ + H2O <=> Formate + NADH + H+ (R00604, EC 1.2.1.46). Catalysed by glutathione-independent formaldehyde dehydrogenase: fdhA (HXW90_28910).
Formaldehyde => Formate. Glutathione + Formaldehyde <=> S-(Hydroxymethyl)glutathione (R06982, EC 4.4.1.22). Catalysed by S-(hydroxymethyl)glutathione synthase: gfa (HXW90_20540).
Formaldehyde => Formate. S-(Hydroxymethyl)glutathione + NAD+ <=> S-Formylglutathione + NADH + H+ (R06983, EC 1.1.1.284). Catalysed by S-(hydroxymethyl)glutathione dehydrogenase / alcohol dehydrogenase: HXW90_07180, HXW90_20535.
Formamide => Formate + Ammonia. Formamide + H2O <=> Formate + Ammonia (R00524, EC 3.5.1.49). Catalysed by formamidase: HXW90_13195.
D-Glucono-1,5-lactone => D-Gluconic acid. D-Glucono-1,5-lactone + H2O <=> D-Gluconic acid (R01519, EC 3.1.1.17). Catalysed by gluconolactonase: HXW90_10745.

[Modules complete in this genome]
Serine biosynthesis, glycerate-3P => serine (M00020)
Cysteine biosynthesis, serine => cysteine (M00021)
Citrate cycle, first carbon oxidation, oxaloacetate => 2-oxoglutarate (M00010)
Citrate cycle, second carbon oxidation, 2-oxoglutarate => oxaloacetate (M00011)
Glycolysis, core module involving three-carbon compounds (M00002)
Pentose phosphate pathway (Pentose phosphate cycle) (M00004)
PRPP biosynthesis, ribose-5P => PRPP (M00005)
Pentose phosphate pathway, oxidative phase, glucose-6P => ribulose-5P (M00006)
Pentose phosphate pathway, non-oxidative phase, fructose-6P => ribose-5P (M00007)
Entner-Doudoroff pathway, glucose-6P => glyceraldehyde-3P + pyruvate (M00008)
Citrate cycle (TCA cycle, Krebs cycle) (M00009)
Glycine cleavage system (M00621)
Phosphate acetyltransferase-acetate kinase pathway, acetyl-CoA => acetate (M00579)
Pyruvate oxidation, pyruvate => acetyl-CoA (M00307)
Methylcitrate cycle (M00982)
